A KEGG organism pathway
Organism: Neorhizobium galegae bv. officinalis bv. officinalis HAMBI 1141 (Prokaryotes > Bacteria > Alphaproteobacteria > Neorhizobium) (part 1 of 3)
Genes are placed on KEGG's reference pathway by orthology. The organism may not use every step.

[Reaction sequence 1]
Step 1: Pyruvate <=> (S)-2-Acetolactate. (S)-2-Acetolactate + CO2 <=> 2 Pyruvate (R00226, EC 2.2.1.6). Catalysed by acetolactate synthase I/II/III large subunit: RG1141_CH20290, RG1141_CH21280, ilvX (RG1141_CH34040), RG1141_CH44580, RG1141_PA00960, RG1141_PA01790, RG1141_PA07660, RG1141_PA08420, RG1141_PB01190; acetolactate synthase I/III small subunit: RG1141_CH20280.
Step 2: (S)-2-Acetolactate <=> 3-Hydroxy-3-methyl-2-oxobutanoic acid (R05071, EC 1.1.1.86). Catalysed by ketol-acid reductoisomerase: RG1141_CH20080.
Step 3: 3-Hydroxy-3-methyl-2-oxobutanoic acid <=> (R)-2,3-Dihydroxy-3-methylbutanoate. (R)-2,3-Dihydroxy-3-methylbutanoate + NADP+ <=> 3-Hydroxy-3-methyl-2-oxobutanoic acid + NADPH + H+ (R04440, EC 1.1.1.86). Catalysed by ketol-acid reductoisomerase: RG1141_CH20080.
* Alternative to steps 2-3: (S)-2-Acetolactate => (R)-2,3-Dihydroxy-3-methylbutanoate. (R)-2,3-Dihydroxy-3-methylbutanoate + NADP+ <=> (S)-2-Acetolactate + NADPH + H+ (R04439, EC 1.1.1.86). Catalysed by ketol-acid reductoisomerase: RG1141_CH20080.
Step 4: (R)-2,3-Dihydroxy-3-methylbutanoate <=> 3-Methyl-2-oxobutanoic acid. (R)-2,3-Dihydroxy-3-methylbutanoate <=> 3-Methyl-2-oxobutanoic acid + H2O (R04441, EC 4.2.1.9). Catalysed by dihydroxy-acid dehydratase: RG1141_CH13050.
Step 5: 3-Methyl-2-oxobutanoic acid <=> L-Valine. L-Valine + 2-Oxoglutarate <=> 3-Methyl-2-oxobutanoic acid + L-Glutamate (R01214, EC 2.6.1.42). Catalysed by branched-chain amino acid aminotransferase: RG1141_CH07450.
Step 6: New starting compound: 2-Oxobutanoate <=> (S)-2-Aceto-2-hydroxybutanoate. Pyruvate + 2-Oxobutanoate <=> (S)-2-Aceto-2-hydroxybutanoate + CO2 (R08648, EC 2.2.1.6). Catalysed by acetolactate synthase I/II/III large subunit: RG1141_CH20290, RG1141_CH21280, ilvX, RG1141_CH44580, RG1141_PA00960, RG1141_PA01790, RG1141_PA07660, RG1141_PA08420, RG1141_PB01190; acetolactate synthase I/III small subunit: RG1141_CH20280.
Step 7: (S)-2-Aceto-2-hydroxybutanoate <=> (R)-3-Hydroxy-3-methyl-2-oxopentanoate (R05069, EC 1.1.1.86). Catalysed by ketol-acid reductoisomerase: RG1141_CH20080.
Step 8: (R)-3-Hydroxy-3-methyl-2-oxopentanoate <=> (R)-2,3-Dihydroxy-3-methylpentanoate. (R)-2,3-Dihydroxy-3-methylpentanoate + NADP+ <=> (R)-3-Hydroxy-3-methyl-2-oxopentanoate + NADPH + H+ (R05068, EC 1.1.1.86). Catalysed by ketol-acid reductoisomerase: RG1141_CH20080.
Step 9: (R)-2,3-Dihydroxy-3-methylpentanoate <=> (S)-3-Methyl-2-oxopentanoic acid. (R)-2,3-Dihydroxy-3-methylpentanoate <=> (S)-3-Methyl-2-oxopentanoic acid + H2O (R05070, EC 4.2.1.9). Catalysed by dihydroxy-acid dehydratase: RG1141_CH13050.
Step 10: (S)-3-Methyl-2-oxopentanoic acid <=> L-Isoleucine. L-Isoleucine + 2-Oxoglutarate <=> (S)-3-Methyl-2-oxopentanoic acid + L-Glutamate (R02199, EC 2.6.1.42). Catalysed by branched-chain amino acid aminotransferase: RG1141_CH07450.

[Reaction sequence 2]
Step 1: 5-Phospho-alpha-D-ribose 1-diphosphate <=> 1-(5-Phospho-D-ribosyl)-ATP. 1-(5-Phospho-D-ribosyl)-ATP + Diphosphate <=> ATP + 5-Phospho-alpha-D-ribose 1-diphosphate (R01071, EC 2.4.2.17). Catalysed by ATP phosphoribosyltransferase: RG1141_CH04150; ATP phosphoribosyltransferase regulatory subunit: RG1141_CH04140.
Step 2: 1-(5-Phospho-D-ribosyl)-ATP <=> Phosphoribosyl-AMP. 1-(5-Phospho-D-ribosyl)-ATP + H2O <=> Phosphoribosyl-AMP + Diphosphate (R04035, EC 3.6.1.31). Catalysed by phosphoribosyl-ATP pyrophosphohydrolase: RG1141_CH40250.
Step 3: Phosphoribosyl-AMP <=> 5-(5-Phospho-D-ribosylaminoformimino)-1-(5-phosphoribosyl)-imidazole-4-carboxamide. Phosphoribosyl-AMP + H2O <=> 5-(5-Phospho-D-ribosylaminoformimino)-1-(5-phosphoribosyl)-imidazole-4-carboxamide (R04037, EC 3.5.4.19). Catalysed by phosphoribosyl-AMP cyclohydrolase: RG1141_CH18250.
Step 4: 5-(5-Phospho-D-ribosylaminoformimino)-1-(5-phosphoribosyl)-imidazole-4-carboxamide <=> N-(5'-Phospho-D-1'-ribulosylformimino)-5-amino-1-(5''-phospho-D-ribosyl)-4-imidazolecarboxamide (R04640, EC 5.3.1.16). Catalysed by phosphoribosylformimino-5-aminoimidazole carboxamide ribotide isomerase: RG1141_CH40270.
Step 5: N-(5'-Phospho-D-1'-ribulosylformimino)-5-amino-1-(5''-phospho-D-ribosyl)-4-imidazolecarboxamide <=> D-erythro-1-(Imidazol-4-yl)glycerol 3-phosphate. N-(5'-Phospho-D-1'-ribulosylformimino)-5-amino-1-(5''-phospho-D-ribosyl)-4-imidazolecarboxamide + L-Glutamine <=> D-erythro-1-(Imidazol-4-yl)glycerol 3-phosphate + 1-(5'-Phosphoribosyl)-5-amino-4-imidazolecarboxamide + L-Glutamate (R04558, EC 4.3.2.10). Catalysed by imidazole glycerol-phosphate synthase subunit HisF: hisF (RG1141_CH40260); imidazole glycerol-phosphate synthase subunit HisH: RG1141_CH40280.
Step 6: D-erythro-1-(Imidazol-4-yl)glycerol 3-phosphate <=> 3-(Imidazol-4-yl)-2-oxopropyl phosphate. D-erythro-1-(Imidazol-4-yl)glycerol 3-phosphate <=> 3-(Imidazol-4-yl)-2-oxopropyl phosphate + H2O (R03457, EC 4.2.1.19). Catalysed by imidazoleglycerol-phosphate dehydratase: RG1141_CH40300.
Step 7: 3-(Imidazol-4-yl)-2-oxopropyl phosphate <=> L-Histidinol phosphate. L-Histidinol phosphate + 2-Oxoglutarate <=> 3-(Imidazol-4-yl)-2-oxopropyl phosphate + L-Glutamate (R03243, EC 2.6.1.9). Catalysed by histidinol-phosphate aminotransferase: RG1141_CH09260, RG1141_CH35400, RG1141_CH37450.
Step 8: L-Histidinol phosphate <=> L-Histidinol. L-Histidinol phosphate + H2O <=> L-Histidinol + Orthophosphate (R03013, EC 3.1.3.15). Catalysed by histidinol-phosphatase: RG1141_CH30170.
Step 9: L-Histidinol <=> L-Histidinal. L-Histidinol + NAD+ <=> L-Histidinal + NADH + H+ (R03012, EC 1.1.1.23). Catalysed by histidinol dehydrogenase: RG1141_PA05700.
Step 10: L-Histidinal <=> L-Histidine. L-Histidinal + H2O + NAD+ <=> L-Histidine + NADH + H+ (R01163, EC 1.1.1.23). Catalysed by histidinol dehydrogenase: RG1141_PA05700.

[Reaction sequence 3]
Step 1: Phosphoenolpyruvate + D-Erythrose 4-phosphate <=> 2-Dehydro-3-deoxy-D-arabino-heptonate 7-phosphate. Phosphoenolpyruvate + D-Erythrose 4-phosphate + H2O <=> 2-Dehydro-3-deoxy-D-arabino-heptonate 7-phosphate + Orthophosphate (R01826, EC 2.5.1.54). Catalysed by 3-deoxy-7-phosphoheptulonate synthase: RG1141_CH04580, RG1141_CH16540.
Step 2: 2-Dehydro-3-deoxy-D-arabino-heptonate 7-phosphate <=> 3-Dehydroquinate. 2-Dehydro-3-deoxy-D-arabino-heptonate 7-phosphate <=> 3-Dehydroquinate + Orthophosphate (R03083, EC 4.2.3.4). Catalysed by 3-dehydroquinate synthase: RG1141_CH35560.
Step 3: 3-Dehydroquinate <=> 3-Dehydroshikimate. 3-Dehydroquinate <=> 3-Dehydroshikimate + H2O (R03084, EC 4.2.1.10). Catalysed by 3-dehydroquinate dehydratase II: RG1141_CH12410.
Step 4: 3-Dehydroshikimate <=> Shikimate. Shikimate + NADP+ <=> 3-Dehydroshikimate + NADPH + H+ (R02413, EC 1.1.1.25). Catalysed by shikimate dehydrogenase: RG1141_CH39880.
Step 5: Shikimate <=> Shikimate 3-phosphate. ATP + Shikimate <=> ADP + Shikimate 3-phosphate (R02412, EC 2.7.1.71). Catalysed by shikimate kinase: RG1141_CH35570.
Step 6: Shikimate 3-phosphate <=> 5-O-(1-Carboxyvinyl)-3-phosphoshikimate. Phosphoenolpyruvate + Shikimate 3-phosphate <=> Orthophosphate + 5-O-(1-Carboxyvinyl)-3-phosphoshikimate (R03460, EC 2.5.1.19). Catalysed by 3-phosphoshikimate 1-carboxyvinyltransferase: RG1141_CH05150.
Step 7: 5-O-(1-Carboxyvinyl)-3-phosphoshikimate <=> Chorismate. 5-O-(1-Carboxyvinyl)-3-phosphoshikimate <=> Chorismate + Orthophosphate (R01714, EC 4.2.3.5). Catalysed by chorismate synthase: RG1141_CH05860.

[Reaction sequence 4]
Step 1: Chorismate <=> Anthranilate. Chorismate + Ammonia <=> Anthranilate + Pyruvate + H2O (R00985, EC 4.1.3.27). Catalysed by anthranilate synthase: RG1141_CH25730. Alternatively: Chorismate + L-Glutamine <=> Anthranilate + Pyruvate + L-Glutamate (R00986, EC 4.1.3.27). Catalysed by anthranilate synthase: RG1141_CH25730.
Step 2: Anthranilate <=> N-(5-Phospho-D-ribosyl)anthranilate. N-(5-Phospho-D-ribosyl)anthranilate + Diphosphate <=> Anthranilate + 5-Phospho-alpha-D-ribose 1-diphosphate (R01073, EC 2.4.2.18). Catalysed by anthranilate phosphoribosyltransferase: RG1141_CH18000.
Step 3: N-(5-Phospho-D-ribosyl)anthranilate <=> 1-(2-Carboxyphenylamino)-1-deoxy-D-ribulose 5-phosphate (R03509, EC 5.3.1.24). Catalysed by phosphoribosylanthranilate isomerase: RG1141_CH40040.
Step 4: 1-(2-Carboxyphenylamino)-1-deoxy-D-ribulose 5-phosphate <=> Indoleglycerol phosphate. 1-(2-Carboxyphenylamino)-1-deoxy-D-ribulose 5-phosphate <=> Indoleglycerol phosphate + CO2 + H2O (R03508, EC 4.1.1.48). Catalysed by indole-3-glycerol phosphate synthase: RG1141_CH18010.
Step 5: Indoleglycerol phosphate <=> L-Tryptophan. L-Serine + Indoleglycerol phosphate <=> L-Tryptophan + D-Glyceraldehyde 3-phosphate + H2O (R02722, EC 4.2.1.20). Catalysed by tryptophan synthase alpha chain: RG1141_CH40060; tryptophan synthase beta chain: RG1141_CH40050.

[Reaction sequence 5]
Step 1: Acetyl-CoA + Oxaloacetate <=> Citrate. Citrate + CoA <=> Acetyl-CoA + H2O + Oxaloacetate (R00351, EC 2.3.3.1). Catalysed by citrate synthase: RG1141_CH15460, RG1141_CH18050, RG1141_CH18060.
Step 2: Citrate <=> cis-Aconitate. Citrate <=> cis-Aconitate + H2O (R01325, EC 4.2.1.3). Catalysed by aconitate hydratase: RG1141_CH36630.
Step 3: cis-Aconitate <=> Isocitrate. Isocitrate <=> cis-Aconitate + H2O (R01900, EC 4.2.1.3). Catalysed by aconitate hydratase: RG1141_CH36630.
Step 4: Isocitrate <=> Glyoxylate. Isocitrate <=> Succinate + Glyoxylate (R00479, EC 4.1.3.1). Catalysed by isocitrate/methylisocitrate lyase: RG1141_CH02960.
Step 5: Acetyl-CoA + Glyoxylate <=> (S)-Malate. (S)-Malate + CoA <=> Acetyl-CoA + H2O + Glyoxylate (R00472, EC 2.3.3.9). Catalysed by malate synthase: RG1141_CH40380.
Step 6: (S)-Malate <=> Oxaloacetate. (S)-Malate + NAD+ <=> Oxaloacetate + NADH + H+ (R00342, EC 1.1.1.37). Catalysed by malate dehydrogenase: RG1141_CH36110.

[Reaction sequence 6]
Step 1: L-Aspartate <=> 4-Phospho-L-aspartate. ATP + L-Aspartate <=> ADP + 4-Phospho-L-aspartate (R00480, EC 2.7.2.4). Catalysed by aspartate kinase: RG1141_CH04530.
Step 2: 4-Phospho-L-aspartate <=> L-Aspartate 4-semialdehyde. L-Aspartate 4-semialdehyde + Orthophosphate + NADP+ <=> 4-Phospho-L-aspartate + NADPH + H+ (R02291, EC 1.2.1.11). Catalysed by aspartate-semialdehyde dehydrogenase: RG1141_CH39580.
Step 3: L-Aspartate 4-semialdehyde <=> L-Homoserine. L-Homoserine + NAD+ <=> L-Aspartate 4-semialdehyde + NADH + H+ (R01773, EC 1.1.1.3). Catalysed by homoserine dehydrogenase: RG1141_CH14670. Alternatively: L-Homoserine + NADP+ <=> L-Aspartate 4-semialdehyde + NADPH + H+ (R01775, EC 1.1.1.3). Catalysed by homoserine dehydrogenase: RG1141_CH14670.
Step 4: L-Homoserine <=> O-Phospho-L-homoserine. ATP + L-Homoserine <=> ADP + O-Phospho-L-homoserine (R01771, EC 2.7.1.39). Catalysed by homoserine kinase type II: RG1141_CH06130.
Step 5: O-Phospho-L-homoserine <=> L-Threonine. O-Phospho-L-homoserine + H2O <=> L-Threonine + Orthophosphate (R01466, EC 4.2.3.1). Catalysed by threonine synthase: RG1141_CH06350.

[Reaction sequence 7]
Step 1: D-Glucose 1-phosphate <=> ADP-glucose. ATP + D-Glucose 1-phosphate <=> Diphosphate + ADP-glucose (R00948, EC 2.7.7.27). Catalysed by glucose-1-phosphate adenylyltransferase: RG1141_CH30450.
Step 2: ADP-glucose <=> Amylose. ADP-glucose + Amylose <=> ADP + Amylose (R02421, EC 2.4.1.21). Catalysed by starch synthase: RG1141_CH30460, RG1141_CH32340.
Step 3: Amylose <=> Starch (R02110, EC 2.4.1.18). Catalysed by 1,4-alpha-glucan branching enzyme: RG1141_CH05660, RG1141_CH30440.
Step 4: Starch <=> Maltodextrin. Starch + n H2O <=> (n+1) Maltodextrin (R11261, EC 3.2.1.68). Catalysed by isoamylase: glgX (RG1141_CH32350).
Step 5: Maltodextrin <=> 1-alpha-D-[(1->4)-alpha-D-Glucosyl](n-1)-alpha-D-glucopyranoside (R01824, EC 5.4.99.15). Catalysed by (1->4)-alpha-D-glucan 1-alpha-D-glucosylmutase: RG1141_CH28290.
Step 6: 1-alpha-D-[(1->4)-alpha-D-Glucosyl](n-1)-alpha-D-glucopyranoside <=> alpha,alpha-Trehalose. 1-alpha-D-[(1->4)-alpha-D-Glucosyl](n-1)-alpha-D-glucopyranoside + H2O <=> alpha,alpha-Trehalose + Maltodextrin (R11256, EC 3.2.1.141). Catalysed by maltooligosyltrehalose trehalohydrolase: RG1141_CH28280.

[Reaction sequence 8]
Step 1: 3-Methyl-2-oxobutanoic acid + Acetyl-CoA <=> alpha-Isopropylmalate. alpha-Isopropylmalate + CoA <=> Acetyl-CoA + 3-Methyl-2-oxobutanoic acid + H2O (R01213, EC 2.3.3.13). Catalysed by 2-isopropylmalate synthase: RG1141_CH09980, RG1141_CH25580.
Step 2: alpha-Isopropylmalate <=> (2R,3S)-3-Isopropylmalate. alpha-Isopropylmalate <=> 2-Isopropylmaleate + H2O (R03968, EC 4.2.1.33). Catalysed by 3-isopropylmalate/(R)-2-methylmalate dehydratase large subunit: RG1141_CH36930; 3-isopropylmalate/(R)-2-methylmalate dehydratase small subunit: RG1141_CH39520. Then: (2R,3S)-3-Isopropylmalate <=> 2-Isopropylmaleate + H2O (R04001, EC 4.2.1.33). Catalysed by 3-isopropylmalate/(R)-2-methylmalate dehydratase large subunit: RG1141_CH36930; 3-isopropylmalate/(R)-2-methylmalate dehydratase small subunit: RG1141_CH39520.
Step 3: (2R,3S)-3-Isopropylmalate => 4-Methyl-2-oxopentanoate. (2R,3S)-3-Isopropylmalate + NAD+ <=> (2S)-2-Isopropyl-3-oxosuccinate + NADH + H+ (R04426, EC 1.1.1.85). Catalysed by 3-isopropylmalate dehydrogenase: RG1141_CH39540. Then: 4-Methyl-2-oxopentanoate + CO2 <=> (2S)-2-Isopropyl-3-oxosuccinate (R01652). Non-enzymatic.

[Reaction sequence 9]
Step 1: D-Glucose 1-phosphate <=> dTDP-glucose. dTTP + D-Glucose 1-phosphate <=> Diphosphate + dTDP-glucose (R02328, EC 2.7.7.24). Catalysed by glucose-1-phosphate thymidylyltransferase: RG1141_CH23440, RG1141_CH28630.
Step 2: dTDP-glucose <=> dTDP-4-oxo-6-deoxy-D-glucose. dTDP-glucose <=> dTDP-4-oxo-6-deoxy-D-glucose + H2O (R06513, EC 4.2.1.46). Catalysed by dTDP-glucose 4,6-dehydratase: RG1141_CH23420, RG1141_CH28610.
Step 3: dTDP-4-oxo-6-deoxy-D-glucose <=> dTDP-4-dehydro-beta-L-rhamnose (R06514, EC 5.1.3.13). Catalysed by dTDP-4-dehydrorhamnose 3,5-epimerase: RG1141_CH02470, RG1141_CH23410, RG1141_CH28600.
Step 4: dTDP-4-dehydro-beta-L-rhamnose <=> dTDP-L-rhamnose. dTDP-L-rhamnose + NADP+ <=> dTDP-4-dehydro-beta-L-rhamnose + NADPH + H+ (R02777, EC 1.1.1.133). Catalysed by dTDP-4-dehydrorhamnose reductase: RG1141_CH23430, RG1141_CH28620.

[Reaction sequence 10]
Step 1: Chorismate <=> Prephenate (R01715, EC 5.4.99.5). Catalysed by chorismate mutase: RG1141_CH36820.
Step 2: Prephenate <=> Phenylpyruvate. Prephenate <=> Phenylpyruvate + H2O + CO2 (R01373, EC 4.2.1.51). Catalysed by prephenate dehydratase: RG1141_CH42450.
Step 3: Phenylpyruvate <=> L-Phenylalanine. L-Phenylalanine + 2-Oxoglutarate <=> Phenylpyruvate + L-Glutamate (R00694, EC 2.6.1.1, 2.6.1.57, 2.6.1.9). Catalysed by aspartate aminotransferase: RG1141_CH24870, RG1141_CH33320, RG1141_PA03330; histidinol-phosphate aminotransferase: RG1141_CH09260, RG1141_CH35400, RG1141_CH37450; aromatic-amino-acid transaminase: RG1141_PA07650.

[Reaction sequence 11]
Step 1: Chorismate <=> Prephenate. Reaction R01715 (RG1141_CH36820), as in step 1 of reaction sequence 10.
Step 2: Prephenate <=> L-Arogenate. Oxaloacetate + L-Arogenate <=> L-Aspartate + Prephenate (R01731, EC 2.6.1.57). Catalysed by aromatic-amino-acid transaminase: RG1141_PA07650.
Step 3: L-Arogenate <=> L-Tyrosine. L-Arogenate + NAD+ <=> L-Tyrosine + CO2 + NADH + H+ (R00732, EC 1.3.1.43). Catalysed by cyclohexadieny/prephenate dehydrogenase: RG1141_CH35390.

[Reaction sequence 12]
Step 1: L-Serine <=> O-Acetyl-L-serine. L-Serine + Acetyl-CoA <=> O-Acetyl-L-serine + CoA (R00586, EC 2.3.1.30). Catalysed by serine O-acetyltransferase: RG1141_CH15170, RG1141_CH33840.
Step 2: O-Acetyl-L-serine + Hydrogen sulfide <=> L-Cysteine. O-Acetyl-L-serine + Hydrogen sulfide <=> L-Cysteine + Acetate (R00897, EC 2.5.1.47). Catalysed by cysteine synthase: RG1141_CH13560, RG1141_CH45060.

[Reaction sequence 13 (genes listed for only part of it)]
Step 1: L-Glutamate <=> L-Glutamyl-tRNA(Glu). tRNA(Glu) + L-Glutamate + ATP <=> L-Glutamyl-tRNA(Glu) + Diphosphate + AMP (R05578, EC 6.1.1.17). Catalysed by glutamyl-tRNA synthetase: RG1141_CH31350.
Step 2: L-Glutamyl-tRNA(Glu) <=> (S)-4-Amino-5-oxopentanoate. Reaction R04109. No gene is listed for this step.
Step 3: (S)-4-Amino-5-oxopentanoate <=> 5-Aminolevulinate. 5-Aminolevulinate <=> (S)-4-Amino-5-oxopentanoate (R02272, EC 5.4.3.8). Catalysed by glutamate-1-semialdehyde 2,1-aminomutase: RG1141_PA08300, RG1141_PA08410, RG1141_PB01060, RG1141_PB01180.
Step 4: 5-Aminolevulinate <=> Porphobilinogen. 2 5-Aminolevulinate <=> Porphobilinogen + 2 H2O (R00036, EC 4.2.1.24). Catalysed by porphobilinogen synthase: RG1141_CH10910.
Step 5: Porphobilinogen <=> Hydroxymethylbilane. 4 Porphobilinogen + H2O <=> Hydroxymethylbilane + 4 Ammonia (R00084, EC 2.5.1.61). Catalysed by hydroxymethylbilane synthase: hemC (RG1141_CH36250).
Step 6: Hydroxymethylbilane <=> Uroporphyrinogen III. Hydroxymethylbilane <=> Uroporphyrinogen III + H2O (R03165, EC 4.2.1.75). Catalysed by uroporphyrinogen-III synthase: RG1141_CH36260.
Step 7: Uroporphyrinogen III <=> Coproporphyrinogen III. Uroporphyrinogen III <=> Coproporphyrinogen III + 4 CO2 (R03197, EC 4.1.1.37). Catalysed by uroporphyrinogen decarboxylase: RG1141_CH39850.
Step 8: Coproporphyrinogen III <=> Protoporphyrinogen IX. Coproporphyrinogen III + Oxygen <=> Protoporphyrinogen IX + 2 CO2 + 2 H2O (R03220, EC 1.3.3.3). Catalysed by coproporphyrinogen III oxidase: RG1141_CH25390. Alternatively: Coproporphyrinogen III + 2 S-Adenosyl-L-methionine <=> Protoporphyrinogen IX + 2 CO2 + 2 L-Methionine + 2 5'-Deoxyadenosine (R06895, EC 1.3.98.3). Catalysed by oxygen-independent coproporphyrinogen III oxidase: hemN (RG1141_CH34850).
Step 9: Protoporphyrinogen IX => Protoporphyrin. Protoporphyrinogen IX + 3 Acceptor <=> Protoporphyrin + 3 Reduced acceptor (R12605, EC 1.3.99.-). Catalysed by protoporphyrinogen IX oxidase: RG1141_CH16190, RG1141_CH39840.
Step 10: Protoporphyrin <=> Heme. Protoporphyrin + Fe2+ <=> Heme + 2 H+ (R00310, EC 4.98.1.1). Catalysed by protoporphyrin/coproporphyrin ferrochelatase: hemH (RG1141_CH29960).

[Reaction sequence 14 (genes listed for only part of it)]
Step 1: GTP <=> 2,5-Diamino-6-(5-phospho-D-ribosylamino)pyrimidin-4(3H)-one. GTP + 4 H2O <=> Formate + 2,5-Diamino-6-(5-phospho-D-ribosylamino)pyrimidin-4(3H)-one + 2 Orthophosphate (R00425, EC 3.5.4.25). Catalysed by 3,4-dihydroxy 2-butanone 4-phosphate synthase / GTP cyclohydrolase II: RG1141_CH05850.
Step 2: 2,5-Diamino-6-(5-phospho-D-ribosylamino)pyrimidin-4(3H)-one <=> 5-Amino-6-(5'-phosphoribosylamino)uracil. 2,5-Diamino-6-(5-phospho-D-ribosylamino)pyrimidin-4(3H)-one + H2O <=> 5-Amino-6-(5'-phosphoribosylamino)uracil + Ammonia (R03459, EC 3.5.4.26). Catalysed by diaminohydroxyphosphoribosylaminopyrimidine deaminase / 5-amino-6-(5-phosphoribosylamino)uracil reductase: RG1141_CH11000, RG1141_CH39250.
Step 3: 5-Amino-6-(5'-phosphoribosylamino)uracil <=> 5-Amino-6-(5'-phospho-D-ribitylamino)uracil. 5-Amino-6-(5'-phospho-D-ribitylamino)uracil + NADP+ <=> 5-Amino-6-(5'-phosphoribosylamino)uracil + NADPH + H+ (R03458, EC 1.1.1.193). Catalysed by diaminohydroxyphosphoribosylaminopyrimidine deaminase / 5-amino-6-(5-phosphoribosylamino)uracil reductase: RG1141_CH11000, RG1141_CH39250.
Step 4: 5-Amino-6-(5'-phospho-D-ribitylamino)uracil <=> 5-Amino-6-(1-D-ribitylamino)uracil. Reaction R07280. No gene is listed for this step.
Step 5: New starting compound: D-Ribulose 5-phosphate <=> L-3,4-Dihydroxybutan-2-one 4-phosphate. D-Ribulose 5-phosphate <=> L-3,4-Dihydroxybutan-2-one 4-phosphate + Formate (R07281, EC 4.1.99.12). Catalysed by 3,4-dihydroxy 2-butanone 4-phosphate synthase / GTP cyclohydrolase II: RG1141_CH05850.
Step 6: 5-Amino-6-(1-D-ribitylamino)uracil + L-3,4-Dihydroxybutan-2-one 4-phosphate <=> 6,7-Dimethyl-8-(D-ribityl)lumazine. 5-Amino-6-(1-D-ribitylamino)uracil + L-3,4-Dihydroxybutan-2-one 4-phosphate <=> 6,7-Dimethyl-8-(D-ribityl)lumazine + 2 H2O + Orthophosphate (R04457, EC 2.5.1.78). Catalysed by 6,7-dimethyl-8-ribityllumazine synthase: RG1141_CH03920, RG1141_CH11030.
Step 7: 6,7-Dimethyl-8-(D-ribityl)lumazine <=> Riboflavin. 2 6,7-Dimethyl-8-(D-ribityl)lumazine <=> Riboflavin + 5-Amino-6-(1-D-ribitylamino)uracil (R00066, EC 2.5.1.9). Catalysed by riboflavin synthase: RG1141_CH11010.
Step 8: Riboflavin <=> FMN. ATP + Riboflavin <=> ADP + FMN (R00549, EC 2.7.1.26). Catalysed by riboflavin kinase / FMN adenylyltransferase: ribF (RG1141_CH04630).
Step 9: FMN <=> FAD. ATP + FMN <=> Diphosphate + FAD (R00161, EC 2.7.7.2). Catalysed by riboflavin kinase / FMN adenylyltransferase: ribF.

[Reaction sequence 15 (genes listed for only part of it)]
Step 1: D-Glyceraldehyde 3-phosphate + Pyruvate <=> 1-Deoxy-D-xylulose 5-phosphate. Pyruvate + D-Glyceraldehyde 3-phosphate <=> 1-Deoxy-D-xylulose 5-phosphate + CO2 (R05636, EC 2.2.1.7). Catalysed by 1-deoxy-D-xylulose-5-phosphate synthase: RG1141_CH05520.
Step 2: 1-Deoxy-D-xylulose 5-phosphate <=> 2-C-Methyl-D-erythritol 4-phosphate. 2-C-Methyl-D-erythritol 4-phosphate + NADP+ <=> 1-Deoxy-D-xylulose 5-phosphate + NADPH + H+ (R05688, EC 1.1.1.267). Catalysed by 1-deoxy-D-xylulose-5-phosphate reductoisomerase: RG1141_CH35690.
Step 3: 2-C-Methyl-D-erythritol 4-phosphate <=> 4-(Cytidine 5'-diphospho)-2-C-methyl-D-erythritol. 2-C-Methyl-D-erythritol 4-phosphate + CTP <=> 4-(Cytidine 5'-diphospho)-2-C-methyl-D-erythritol + Diphosphate (R05633, EC 2.7.7.60). Catalysed by 2-C-methyl-D-erythritol 4-phosphate cytidylyltransferase / 2-C-methyl-D-erythritol 2,4-cyclodiphosphate synthase: RG1141_CH15650.
Step 4: 4-(Cytidine 5'-diphospho)-2-C-methyl-D-erythritol <=> 2-Phospho-4-(cytidine 5'-diphospho)-2-C-methyl-D-erythritol. 4-(Cytidine 5'-diphospho)-2-C-methyl-D-erythritol + ATP <=> 2-Phospho-4-(cytidine 5'-diphospho)-2-C-methyl-D-erythritol + ADP (R05634, EC 2.7.1.148). Catalysed by 4-diphosphocytidyl-2-C-methyl-D-erythritol kinase: RG1141_CH05010.
Step 5: 2-Phospho-4-(cytidine 5'-diphospho)-2-C-methyl-D-erythritol <=> 2-C-Methyl-D-erythritol 2,4-cyclodiphosphate. 2-Phospho-4-(cytidine 5'-diphospho)-2-C-methyl-D-erythritol <=> 2-C-Methyl-D-erythritol 2,4-cyclodiphosphate + CMP (R05637, EC 4.6.1.12). Catalysed by 2-C-methyl-D-erythritol 4-phosphate cytidylyltransferase / 2-C-methyl-D-erythritol 2,4-cyclodiphosphate synthase: RG1141_CH15650.
Step 6: 2-C-Methyl-D-erythritol 2,4-cyclodiphosphate <=> 1-Hydroxy-2-methyl-2-butenyl 4-diphosphate. 2-C-Methyl-D-erythritol 2,4-cyclodiphosphate + 2 Reduced ferredoxin <=> 1-Hydroxy-2-methyl-2-butenyl 4-diphosphate + H2O + 2 Oxidized ferredoxin (R08689, EC 1.17.7.1). Catalysed by (E)-4-hydroxy-3-methylbut-2-enyl-diphosphate synthase: RG1141_CH37460. Alternatively: 1-Hydroxy-2-methyl-2-butenyl 4-diphosphate + H2O + Oxidized flavodoxin <=> 2-C-Methyl-D-erythritol 2,4-cyclodiphosphate + Reduced flavodoxin (R10859, EC 1.17.7.3). Catalysed by (E)-4-hydroxy-3-methylbut-2-enyl-diphosphate synthase: RG1141_CH37460.
Step 7: 1-Hydroxy-2-methyl-2-butenyl 4-diphosphate <=> Isopentenyl diphosphate. 1-Hydroxy-2-methyl-2-butenyl 4-diphosphate + 2 Reduced ferredoxin + 2 H+ <=> Isopentenyl diphosphate + 2 Oxidized ferredoxin + H2O (R05884, EC 1.17.7.4). Catalysed by 4-hydroxy-3-methylbut-2-en-1-yl diphosphate reductase: RG1141_CH06120.
Step 8: Isopentenyl diphosphate <=> Dimethylallyl diphosphate. Reaction R01123. No gene is listed for this step.

[Reaction sequence 16 (genes listed for only part of it)]
Step 1: L-Aspartate <=> 4-Phospho-L-aspartate. Reaction R00480 (RG1141_CH04530), as in step 1 of reaction sequence 6.
Step 2: 4-Phospho-L-aspartate <=> L-Aspartate 4-semialdehyde. Reaction R02291 (RG1141_CH39580), as in step 2 of reaction sequence 6.
Step 3: L-Aspartate 4-semialdehyde <=> (2S,4S)-4-Hydroxy-2,3,4,5-tetrahydrodipicolinate. L-Aspartate 4-semialdehyde + Pyruvate <=> (2S,4S)-4-Hydroxy-2,3,4,5-tetrahydrodipicolinate + H2O (R10147, EC 4.3.3.7). Catalysed by 4-hydroxy-tetrahydrodipicolinate synthase: RG1141_CH01010, RG1141_CH09350, RG1141_CH22650, RG1141_CH22950, RG1141_CH34630, RG1141_CH34650, RG1141_CH40560, RG1141_PA02530, RG1141_PA03190, RG1141_PA04340, RG1141_PA11930, RG1141_PA12190, RG1141_PA12850, RG1141_PA15040.
Step 4: (2S,4S)-4-Hydroxy-2,3,4,5-tetrahydrodipicolinate <=> 2,3,4,5-Tetrahydrodipicolinate. 2,3,4,5-Tetrahydrodipicolinate + NAD+ + H2O <=> (2S,4S)-4-Hydroxy-2,3,4,5-tetrahydrodipicolinate + NADH + H+ (R04198, EC 1.17.1.8). Catalysed by 4-hydroxy-tetrahydrodipicolinate reductase: RG1141_CH43030. Alternatively: 2,3,4,5-Tetrahydrodipicolinate + NADP+ + H2O <=> (2S,4S)-4-Hydroxy-2,3,4,5-tetrahydrodipicolinate + NADPH + H+ (R04199, EC 1.17.1.8). Catalysed by 4-hydroxy-tetrahydrodipicolinate reductase: RG1141_CH43030.
Step 5: 2,3,4,5-Tetrahydrodipicolinate <=> LL-2,6-Diaminoheptanedioate. Reaction R07613. No gene is listed for this step.
Step 6: LL-2,6-Diaminoheptanedioate <=> meso-2,6-Diaminoheptanedioate (R02735, EC 5.1.1.7). Catalysed by diaminopimelate epimerase: RG1141_CH36730.
Step 7: meso-2,6-Diaminoheptanedioate <=> L-Lysine. meso-2,6-Diaminoheptanedioate <=> L-Lysine + CO2 (R00451, EC 4.1.1.20). Catalysed by diaminopimelate decarboxylase: RG1141_CH33810, RG1141_CH35280.

[Reaction sequence 17 (genes listed for only part of it)]
Step 1: L-Glutamyl-tRNA(Glu) <=> (S)-4-Amino-5-oxopentanoate. Reaction R04109. No gene is listed for this step.
Step 2: (S)-4-Amino-5-oxopentanoate <=> 5-Aminolevulinate. Reaction R02272 (RG1141_PA08300, RG1141_PA08410, RG1141_PB01060, RG1141_PB01180), as in step 3 of reaction sequence 13.
Step 3: 5-Aminolevulinate <=> Porphobilinogen. Reaction R00036 (RG1141_CH10910), as in step 4 of reaction sequence 13.
Step 4: Porphobilinogen <=> Hydroxymethylbilane. Reaction R00084 (hemC), as in step 5 of reaction sequence 13.
Step 5: Hydroxymethylbilane <=> Uroporphyrinogen III. Reaction R03165 (RG1141_CH36260), as in step 6 of reaction sequence 13.
Step 6: Uroporphyrinogen III <=> Precorrin 2. 2 S-Adenosyl-L-methionine + Uroporphyrinogen III <=> 2 S-Adenosyl-L-homocysteine + Precorrin 2 (R03194, EC 2.1.1.107). Catalysed by uroporphyrin-III C-methyltransferase / precorrin-2 dehydrogenase / sirohydrochlorin ferrochelatase: RG1141_CH15800, RG1141_CH33440; uroporphyrin-III C-methyltransferase: RG1141_CH39090.
Step 7: Precorrin 2 <=> Sirohydrochlorin. Precorrin 2 + NAD+ <=> Sirohydrochlorin + NADH + H+ (R03947, EC 1.3.1.76). Catalysed by uroporphyrin-III C-methyltransferase / precorrin-2 dehydrogenase / sirohydrochlorin ferrochelatase: RG1141_CH15800, RG1141_CH33440.
Step 8: Sirohydrochlorin <=> Siroheme. Siroheme + 2 H+ <=> Fe2+ + Sirohydrochlorin (R02864, EC 4.99.1.4). Catalysed by uroporphyrin-III C-methyltransferase / precorrin-2 dehydrogenase / sirohydrochlorin ferrochelatase: RG1141_CH15800, RG1141_CH33440.

[Reaction sequence 18 (genes listed for only part of it)]
Step 1: Chorismate <=> 4-Hydroxybenzoate. Reaction R01302. No gene is listed for this step.
Step 2: 4-Hydroxybenzoate + all-trans-Polyprenyl diphosphate <=> 4-Hydroxy-3-polyprenylbenzoate. all-trans-Polyprenyl diphosphate + 4-Hydroxybenzoate <=> 4-Hydroxy-3-polyprenylbenzoate + Diphosphate (R05000, EC 2.5.1.39). Catalysed by 4-hydroxybenzoate polyprenyltransferase: RG1141_CH05290.

Name of this pathway: Biosynthesis of secondary metabolites - Neorhizobium galegae bv. officinalis bv. officinalis HAMBI 1141
KEGG pathway ngl01110
Class: Pathway map
